Tryptophan metabolism in Escherichia coli 99 0670
Subsystem of AGORA2 Escherichia coli 99 0670, a genome-scale metabolic model of Escherichia coli 99 0670, version 2.01. It holds 18 reactions and 27 genes.

- 5-hydroxy-L-tryptophan + proton => Carbon dioxide + Serotonin in the cytosol. 5-Hydroxy-L-Tryptophan Decarboxy-Lyase (EC 4.1.1.28), encoded by BC77_RS01530 or WP_001005582.1.
- 5-hydroxykynurenine + proton => 5-Hydroxykynurenamine + Carbon dioxide in the cytosol. 5-Hydroxykynurenamine Decarboxy-Lyase (EC 4.1.1.28), encoded by WP_001005582.1 or BC77_RS01530.
- 2 Acetyl-CoA <=> Acetoacetyl-CoA + Coenzyme A in the cytosol. Acetyl Coenzyme A C-Acetyltransferase (EC 2.3.1.9), encoded by (BC77_RS01895 or WP_000438736.1 or WP_000531969.1 or BC77_RS09255) or (WP_000656027.1 or BC77_RS06735 or BC77_RS09255 or BC77_RS01895).
- chorismate + L-glutamine => anthranilate + L-glutamate + proton + Pyruvate in the cytosol. anthranilate synthase (EC 4.1.3.27), encoded by 1005423.3.2039_2_5.peg or 1005423.3.2040_1.peg.
- anthranilate + 5-Phospho-alpha-D-ribose 1-diphosphate => Diphosphate + N-(5-Phospho-D-ribosyl)anthranilate in the cytosol. anthranilate phosphoribosyltransferase (EC 2.4.2.18), encoded by 1005423.3.2039_2_5.peg.
- N-(5-Phospho-D-ribosyl)anthranilate <=> 1-(2-Carboxyphenylamino)-1-deoxy-D-ribulose 5-phosphate in the cytosol. phosphoribosylanthranilate isomerase (EC 5.3.1.24), encoded by 1005423.3.2038_9_6.peg.
- 1-(2-Carboxyphenylamino)-1-deoxy-D-ribulose 5-phosphate + proton => C-(3-Indolyl)-glycerol 3-phosphate + Carbon dioxide + Water in the cytosol. indole-3-glycerol-phosphate synthase (EC 4.1.1.48), encoded by 1005423.3.2038_9_6.peg.
- C-(3-Indolyl)-glycerol 3-phosphate + L-serine => Glyceraldehyde 3-phosphate + Water + L-tryptophan in the cytosol. tryptophan synthase (indoleglycerol phosphate) (EC 4.2.1.20), encoded by 1005423.3.2036_10.peg or 1005423.3.2037_11.peg.
- C-(3-Indolyl)-glycerol 3-phosphate <=> Glyceraldehyde 3-phosphate + Indole in the cytosol. (1S,2R)-1-C-(indol-3-yl)glycerol 3-phosphate (EC 4.2.1.20), encoded by (BC77_RS14725 and BC77_RS14720) or BC77_RS20690.
- Indole + L-serine => Water + L-tryptophan in the cytosol. tryptophan synthase (indole) (EC 4.2.1.122, 4.2.1.20), encoded by (BC77_RS14725 and BC77_RS14720) or BC77_RS20690.
- proton + L-tryptophan => Carbon dioxide + Tryptamine in the cytosol. L-Tryptophan Decarboxy-Lyase (EC 4.1.1.28), encoded by WP_001005582.1 or BC77_RS01530.
- O2 + L-tryptophan => Carbon dioxide + Water + Indole-3-acetamide in the cytosol. Tryptophan 2-monooxygenase (EC 1.13.12.3), no gene assigned.
- Water + L-tryptophan => Indole + Ammonium + Pyruvate in the cytosol. Tryptophanase (L-tryptophan) irreversible, no gene assigned.
- chorismate + Ammonium => anthranilate + Water + proton + Pyruvate in the cytosol. anthranilate synthase 2 (EC 4.1.3.27), encoded by (BC77_RS14710 and BC77_RS14705) or (WP_000052201.1 or BC77_RS20880).
- 5-(beta-Formylethyl)-4,6-dihydroxypicolinate + Water + Nicotinamide adenine dinucleotide phosphate <=> 5-(beta-Carboxyethyl)-4,6-dihydroxypicolinate + 2 proton + Nicotinamide adenine dinucleotide phosphate - reduced in the cytosol. 5-(2-Formylethyl)-4,6-dihydroxypicolinate: NADP+ Oxidoreductase, encoded by WP_000799956.1 or BC77_RS04235.
- 5-(beta-Formylethyl)-4,6-dihydroxypicolinate + Water + Nicotinamide adenine dinucleotide <=> 5-(beta-Carboxyethyl)-4,6-dihydroxypicolinate + 2 proton + Nicotinamide adenine dinucleotide - reduced in the cytosol. 5-(2-Formylethyl)-4,6-dihydroxypicolinate: NAD+ Oxidoreductase, encoded by WP_000799956.1 or BC77_RS04235.
- 2 3-hydroxyanthranilate + 4 O2 => Cinnavalininate + 2 Hydrogen peroxide + 4 proton + 2 superoxide in the cytosol. Catalase (EC 1.11.1.6), encoded by BC77_RS12505 or BC77_RS21335 or WP_000488340.1 or BC77_RS01590.
- cis,cis-2-amino-3-(3-oxoprop-1-enyl)but-2-enedioate + proton => 2-aminomuconate 6-semialdehyde(1-) + Carbon dioxide in the cytosol. Picolinic Acid Decarboxylase (EC 4.1.1.45), encoded by WP_001301499.1.

Genes: BC77_RS01530, WP_001005582.1, BC77_RS01895, WP_000438736.1, WP_000531969.1, BC77_RS09255, WP_000656027.1, BC77_RS06735, 1005423.3.2039_2_5.peg, 1005423.3.2040_1.peg, BC77_RS14710, BC77_RS14705, WP_000052201.1, BC77_RS20880, WP_000799956.1, BC77_RS04235, BC77_RS12505, BC77_RS21335, WP_000488340.1, BC77_RS01590, 1005423.3.2038_9_6.peg, WP_001301499.1, 1005423.3.2036_10.peg, 1005423.3.2037_11.peg, BC77_RS14725, BC77_RS14720, BC77_RS20690